thiazole component of thiamine diphosphate biosynthesis II in an organism or community that the file does not name
Subsystem of GCA_025147485.1 (dienerlab/2026_strain_course), a genome-scale metabolic model of an organism or community that the file does not name. It holds 5 reactions and 5 genes.

1. 1-Deoxy-D-xylulose-5-phosphate pyruvate-lyase (carboxylating), EC 2.2.1.7
   Pyruvate + H+ + Glyceraldehyde3-phosphate => CO2 + 1-deoxy-D-xylulose5-phosphate  (cytosol)
   Genes: CP102263_1_1564 or CP102263_1_1927

2. thiazole synthase, EC 2.8.1.10
   1-deoxy-D-xylulose5-phosphate + C-terminal Gly-NH-CH(2)-C(O)SH residue + Iminoglycine => 2 H2O + C-terminal Gly-Gly residue + (2R,5Z)-4-methyl-5-[2-(phosphonatooxy)ethylidene]-2,5-dihydro-1,3-thiazole-2-carboxylate  (cytosol)
   Genes: CP102263_1_2931

3. ATP:[ThiS] adenylyltransferase, EC 2.7.7.73
   ATP + C-terminal Gly-Gly residue => PPi + Adenylated-ThiS-Proteins  (cytosol)
   Genes: CP102263_1_2928

4. RXN-9788, EC 2.8.1.7
   2 Reducedferredoxin + a ThiI persulfide + Adenylated-ThiS-Proteins => AMP + 2 Oxidizedferredoxin + a [ThiI sulfur-carrier protein]-L-cysteine + C-terminal Gly-NH-CH(2)-C(O)SH residue  (cytosol)
   Genes: CP102263_1_1189

5. RXN-9787, EC 2.8.1.7
   L-Cysteine + a [ThiI sulfur-carrier protein]-L-cysteine => L-Alanine + a ThiI persulfide  (cytosol)
   Genes: CP102263_1_1189

Genes: CP102263_1_1564, CP102263_1_1927, CP102263_1_1189, CP102263_1_2928, CP102263_1_2931